Lactobacillus plantarum subsp. plantarum strain TS12 (Tjmoutinho/Lactobacillus): Lysine degradation
Organism: Lactiplantibacillus plantarum subsp. plantarum
3 reactions and 2 genes.
The model file names no subsystems; reactions are grouped by the subsystem or pathway that their identifiers have in BiGG, VMH, KEGG or MetaCyc, so a group may be only a fragment of its pathway.

reaction | equation | compartment | EC | gene rule | PMID
L-3-Aminobutyryl-CoA ammonia-lyase | L-3-Aminobutyryl-CoA <-> NH3 + H+ + Crotonyl-CoA | cytosol | 4.3.1.14 | 337330_._18_._peg_._1356 | -
6-Amino-2-oxohexanoate cyclation | 2-Oxo-6-aminocaproate -> H2O + H+ + delta1-Piperideine-2-carboxylate | cytosol | - | - | -
N2-(D-1-carboxylethyl)-L-lysine:NADP+ oxidoreductase (L-lysine-forming) | H2O + NADP + Lysopine <-> NADPH + Pyruvate + L-Lysine + H+ | cytosol | 1.5.1.16 | 337330_._18_._peg_._2595 | -

Genes: 337330_._18_._peg_._1356, 337330_._18_._peg_._2595